One subsystem of 645462.3.PATRIC.KEGGprot.bhi (csbl/cdifficile_diet_interactions), a genome-scale metabolic model of an organism or community that the file does not name: 7 reactions and 4 genes.
The model file names no subsystems; reactions are grouped by the subsystem or pathway that their identifiers have in BiGG, VMH, KEGG or MetaCyc, so a group may be only a fragment of its pathway.
Gene identifiers with a prefix, such as hmi:soil367_17580, appear to be sequence matches in KEGG and can belong to other species.

- trans-4-Carboxymethylenebut-2-en-4-olide + H2O <=> Maleylacetate + H+ in the cytosol. 4-carboxymethylenebut-2-en-4-olide lactonohydrolase (EC 3.1.1.45), encoded by hmi:soil367_17580 or mgy:MGMSRv2__3679.
- 4-Carboxymethylenebut-2-en-4-olide + H2O <=> H+ + Maleylacetate in the cytosol. 4-Carboxymethylenebut-2-en-4-olide lactonohydrolase (EC 3.1.1.45), encoded by hmi:soil367_17580 or mgy:MGMSRv2__3679.
- 2,5-Dichloro-carboxymethylenebut-2-en-4-olide + H2O => 2,5-Dichloro-4-oxohex-2-enedioate + H+ in the cytosol. 4-carboxymethylenebut-2-en-4-olide lactonohydrolase (EC 3.1.1.45), encoded by hmi:soil367_17580 or mgy:MGMSRv2__3679.
- 2,3,5-Trichlorodienelactone + H2O => 2,3,5-Trichloromaleylacetate + H+ in the cytosol. 2,3,5-trichlorodienelactone lactonohydrolase (EC 3.1.1.45), encoded by hmi:soil367_17580 or mgy:MGMSRv2__3679.
- 3-Chloro-cis,cis-muconate + H+ <=> Protoanemonin + CO2 + Cl- in the cytosol. rxn03691 (EC 5.5.1.1), encoded by pdx:Psed_0821.
- Chloroacetic acid + H2O <=> H+ + Cl- + Glycolate in the cytosol. Chloroacetic acid halidohydrolase (EC 3.8.1.2, 3.8.1.3), encoded by cdc:CD196_1657.
- Protoanemonin + H2O <=> cis-Acetylacrylate + H+ in the cytosol. Protoanemonin lactonohydrolase (EC 3.1.1.45), encoded by hmi:soil367_17580 or mgy:MGMSRv2__3679.

Genes: hmi:soil367_17580, mgy:MGMSRv2__3679, pdx:Psed_0821, cdc:CD196_1657

Subsystem: Chlorocyclohexane and chlorobenzene degradation